Cardiolipin Biosynthesis CL(14:1(9Z)/14:1(9Z)/15:0/25:0) (PW010564)

Organism: Saccharomyces cerevisiae S288C
Source: YMDB

Reactions of these enzymes among the pathway's metabolites
1. PA(14:1(9Z)/14:1(9Z)) + Hydrogen Ion + Cytidine triphosphate => Pyrophosphate + CDP-DG(14:1(9Z)/14:1(9Z)); enzyme: Phosphatidate cytidylyltransferase (CDS1), Phosphatidate cytidylyltransferase, mitochondrial (TAM41)
2. CDP-DG(14:1(9Z)/14:1(9Z)) + Glycerol 3-phosphate => PGP(16:0/16:0) + Hydrogen Ion + Cytidine monophosphate; enzyme: CDP-diacylglycerol--glycerol-3-phosphate 3-phosphatidyltransferase (PGS1)
3. PGP(16:0/16:0) + water => phosphate + PG(16:0/16:0); enzyme: Phosphatidylglycerophosphatase GEP4, mitochondrial (GEP4)
4. PG(16:0/16:0) + CDP-DG(15:0/25:0) => Cytidine monophosphate + Hydrogen Ion + CL(14:1(9Z)/14:1(9Z)/15:0/25:0); enzyme: Cardiolipin synthase (CRD1)
5. CL(14:1(9Z)/14:1(9Z)/15:0/25:0) => 1-MLCL(0:0/14:1(9Z)/14:1(9Z)/15:0); enzyme: Cld1p (N1P9W4)
6. 2-MLCL(14:1(9Z)/14:1(9Z)/15:0/0:0) => CL(14:1(9Z)/14:1(9Z)/15:0/25:0); enzyme: Taz1p (N1NWI7)

Proteins
Probable 1-acyl-sn-glycerol-3-phosphate acyltransferase (SLC1, YDL052C, P33333); Glycerol-3-phosphate O-acyltransferase 1 (GPT1, YBL011W, P32784); Glycerol-3-phosphate O-acyltransferase 2 (GPT2, YKR067W, P36148); Lysophospholipid acyltransferase (ALE1, YOR175C, Q08548); CDP-diacylglycerol--glycerol-3-phosphate 3-phosphatidyltransferase (PGS1, YCL004W, P25578); Phosphatidate cytidylyltransferase (CDS1, YBR029C, P38221); Cardiolipin synthase (CRD1, YDL142C, Q07560); Lipase 5 (TGL5, YOR081C, Q12043); Lipase 4 (TGL4, YKR089C, P36165); Phosphatidylglycerophosphatase GEP4, mitochondrial (GEP4, YHR100C, P38812); Taz1p (N1NWI7); Cld1p (N1P9W4); Mitochondrial distribution and morphology protein 35 (MDM35, YKL053C-A, O60200); Mitochondrial distribution and morphology protein 10 (MDM10, YAL010C, P18409); Maintenance of mitochondrial morphology protein 1 (MMM1, YLL006W, P41800); Mitochondrial distribution and morphology protein 34 (MDM34, YGL219C, P53083); Phosphatidate cytidylyltransferase, mitochondrial (TAM41, YGR046W, P53230); Protein UPS1, mitochondrial (UPS1, YLR193C, Q05776); Lysophosphatidic acid:oleoyl-CoA acyltransferase 1 (LOA1, YPR139C, Q06508); Mitochondrial distribution and morphology protein 12 (MDM12, YOL009C, Q92328)

Metabolites
Coenzyme A; Glycerol 3-phosphate; Pyrophosphate; LPA(16:0/0:0); Cytidine triphosphate; Palmityl-CoA; Dihydroxyacetone phosphate; Cytidine monophosphate; NADPH; NADP; hexadec-2-enoyl-CoA; palmitoyl-CoA; hydron; water; phosphate; PA(16:0/16:1(9Z)); CL(14:1(9Z)/14:1(9Z)/15:0/25:0); 1-MLCL(0:0/14:1(9Z)/14:1(9Z)/15:0); 2-MLCL(14:1(9Z)/14:1(9Z)/15:0/0:0); CDP-DG(14:1(9Z)/14:1(9Z)); CDP-DG(15:0/25:0); PA(14:1(9Z)/14:1(9Z)); PGP(16:0/16:0); PG(16:0/16:0); Glycerone phosphate